SRR9275562.asm1 (Gibbons-Lab/2021_microbiome_course_data): Cysteine Metabolism
Organism: an organism or community that the file does not name
13 reactions and 12 genes.
The model file names no subsystems; reactions are grouped by the subsystem or pathway that their identifiers have in BiGG, VMH, KEGG or MetaCyc, so a group may be only a fragment of its pathway.

1. 3-sulfino-alanine transaminase (irreversible), EC 2.6.1.1
   3-Sulfino-L-alanine + 2-Oxoglutarate + H+ <=> 3-Sulfinopyruvate + L-Glutamate  (cytosol)
   Genes: k141_59_5
   MetaNetX MNXR94980

2. Alanyl aminopeptidase (cys-gly), EC 3.4.11.1, 3.4.11.2, 3.4.11.23, 3.4.13.-, 3.4.13.18
   Cys Gly + H2O => L-Cysteine + Glycine  (cytosol)
   Genes: k141_28_32 or k141_28_5 or k141_65_109
   Rhea 28783, 28784; KEGG R00899; MetaNetX MNXR95828

3. Cysteine Desulfhydrase, EC 4.4.1.1, 4.4.1.28, 4.4.1.8
   L-Cysteine + H2O => Hydrogen sulfide + Ammonium + Pyruvate  (cytosol)
   Genes: k141_33_165 or k141_33_52 or k141_59_25 or k141_65_72
   Rhea 24931, 24932; KEGG R00782; MetaNetX MNXR96994

4. Cysteine synthase, EC 2.5.1.47, 2.5.1.65
   O-Acetyl-L-serine + Hydrogen sulfide => Acetate + L-Cysteine + H+  (cytosol)
   Genes: k141_65_73 or k141_67_156
   Rhea 14829, 14830; KEGG R00897; MetaNetX MNXR97007

5. Cysteine desulfurase
   L-Cysteine <=> L-Alanine + Sulfur  (cytosol)
   Genes: k141_28_32
   MetaNetX MNXR138195

6. Cysteine transaminase, EC 2.6.1.1, 2.6.1.3
   2-Oxoglutarate + L-Cysteine => L-Glutamate + Mercaptopyruvate  (cytosol)
   Genes: k141_18_21 or k141_59_5
   Rhea 17441, 17442; KEGG R00895, R00896; MetaNetX MNXR96990

7. Cysteine synthase, EC 2.5.1.47, 2.5.1.65
   O-Acetyl-L-serine + Hydrogen sulfide => Acetate + L-Cysteine + H+  (cytosol)
   Genes: k141_65_73
   Rhea 14829, 14830; KEGG R00897; MetaNetX MNXR97007

8. ASPA2
   3-Sulfino-L-alanine + 2-Oxoglutarate + H+ => 3-Sulfinopyruvate + L-Glutamate  (cytosol)
   Genes: k141_59_5

9. Phosphoadenylyl-sulfate reductase (thioredoxin), EC 1.8.4.8
   3'-Phosphoadenylyl sulfate + Reduced thioredoxin => 2 H+ + Adenosine 3',5'-bisphosphate + Sulfite + Oxidized thioredoxin  (cytosol)
   Genes: k141_44_26
   KEGG R02021; MetaNetX MNXR102376

10. Serine O-acetyltransferase, EC 2.3.1.30
   Acetyl-CoA + L-Serine <=> O-Acetyl-L-serine + Coenzyme A  (cytosol)
   Rhea 24560, 24561; KEGG R00586; MetaNetX MNXR104275

11. Cysteine synthase  Thiosulfate, EC 2.5.1.47, 2.5.1.49, 4.2.99.8
   O-Acetyl-L-serine + Reduced thioredoxin + Thiosulfate => Acetate + L-Cysteine + H+ + Sulfite + Oxidized thioredoxin  (cytosol)
   Genes: k141_65_73 or k141_67_156
   KEGG R04859; MetaNetX MNXR95636

12. O-acetyl-L-serine sulfhydrylase, EC 2.5.1.47
   O-Acetyl-L-serine + Thiosulfate => Acetate + S-Sulfo-L-cysteine  (cytosol)
   Genes: k141_65_72 or k141_65_73
   Rhea 30891, 30892; KEGG R03132; MetaNetX MNXR95415

13. S-sulfo-L-cysteine sulfite lyase
   2 Reduced glutathione + S-Sulfo-L-cysteine => L-Cysteine + Oxidized glutathione + H+ + Sulfite  (cytosol)
   MetaNetX MNXR104299